Aminosugar metabolism in Bifidobacterium animalis subsp lactis HN019
Subsystem of AGORA2 Bifidobacterium animalis subsp lactis HN019, a genome-scale metabolic model of Bifidobacterium animalis subsp lactis HN019, version 2.01. It holds 12 reactions and 9 genes.

1. Hexosaminidase (AHEXASE3), EC 3.2.1.52
   N,N-diacetylchitobiose + H2O <-> 2 N-acetyl-D-glucosamine  (cytosol)
   Genes: BIFLAC_RS00525
   MetaNetX MNXR5635

2. N-Acetylglucosamine 2-Epimerase (ACGAM2E), EC 5.1.3.8
   N-acetyl-D-glucosamine <-> N-acetyl-D-mannosamine  (cytosol)
   Genes: BIFLAC_RS04770
   KEGG R01207; MetaNetX MNXR95247

3. UDPglucosamine 4-epimerase (G4E)
   UDP-glucosamine <-> UDP-galactosamine  (cytosol)
   Genes: BIFLAC_RS03460

4. Glutamine-Fructose-6-Phosphate Transaminase (GF6PTA), EC 2.6.1.16
   D-Fructose 6-phosphate + L-glutamine -> D-Glucosamine 6-phosphate + L-glutamate  (cytosol)
   Genes: 486409.3.1196.peg
   MetaNetX MNXR100107

5. hexokinase (D-galactosamine:ATP) (HEX11)
   ATP + D-Galactosamine -> ADP + D-galactosamine-6-phosphate  (cytosol)

6. Galactosamine-6-phosphate deaminase (GALAM6PDA)
   D-galactosamine-6-phosphate + H2O -> Ammonium + D-Tagatose 6-phosphate  (cytosol)

7. UDP-N-Acetylglucosamine Diphosphorylase (UAGDP), EC 2.7.7.23
   N-Acetyl-D-glucosamine 1-phosphate + H+ + UTP -> Diphosphate + UDP-N-acetyl-alpha-D-glucosamine(2-)  (cytosol)
   Genes: 486409.3.373_5_4.peg
   MetaNetX MNXR105033

8. UDP-N-acetylglucosamine 2-epimerase (UAG2E), EC 5.1.3.14
   UDP-N-acetyl-alpha-D-glucosamine(2-) <-> UDP-N-acetyl-D-mannosamine  (cytosol)
   MetaNetX MNXR55976

9. beta-1,4-N-acetylmannosaminyltransferase (UACMAMAT), EC 2.4.1.187
   UDP-N-acetyl-D-mannosamine + Undecaprenyl diphospho N-acetyl-glucosamine <-> N-Acetyl-beta-D-mannosaminyl-1,4-N-acetyl-D- glucosaminyldiphosphoundecaprenol + H+ + UDP  (cytosol)
   MetaNetX MNXR71097

10. UDP-N-Acetylglucosamine 4-Epimerase (UAG4E), EC 5.1.3.7
   UDP-N-acetyl-alpha-D-glucosamine(2-) <-> UDP-N-acetyl-D-galactosamine(2-)  (cytosol)
   Genes: BIFLAC_RS03460
   MetaNetX MNXR55978

11. UDP-N-acetylglucosamine 1-carboxyvinyltransferase (EC 2.5.1.7) (UAGCVT_r)
   Phosphoenolpyruvate + UDP-N-acetyl-alpha-D-glucosamine(2-) <-> phosphate + UDP-N-acetyl-3-O-(1-carboxyvinyl)-D-glucosamine  (cytosol)
   Genes: BIFLAC_RS02390 or WP_004268315.1
   MetaNetX MNXR55980

12. UDPgalactopyranose mutase (UDPGALM), EC 5.4.99.9
   UDP-D-galactose(2-) -> UDP-D-galacto-1,4-furanose  (cytosol)
   Genes: WP_004219209.1 or BIFLAC_RS07355
   MetaNetX MNXR55999